One subsystem of Roseburia inulinivorans DSM 16841 (cgj-tang/MAMBO_MCMC_run), a genome-scale metabolic model of Roseburia inulinivorans DSM 16841: 7 reactions and 10 genes.
The model file names no subsystems; reactions are grouped by the subsystem or pathway that their identifiers have in BiGG, VMH, KEGG or MetaCyc, so a group may be only a fragment of its pathway.

1. O-acetylhomoserine (thiol)-lyase, EC 2.5.1.49
   O-Acetyl-L-homoserine + Hydrogen sulfide -> acetate + H+ + L-homocysteine  (cytosol)
   Genes: 622312.4.peg.296 or 622312.4.peg.3046

2. homoserine O-succinyltransferase, EC 2.3.1.46
   L-homoserine + Succinyl-CoA -> CoA + O-Succinyl-L-homoserine  (cytosol)
   Genes: 0000000.0.peg.2495

3. O-succinylhomoserine lyase (H2S), irreversible, EC 4.2.99.9
   Hydrogen sulfide + O-Succinyl-L-homoserine -> H+ + L-homocysteine + Succinate  (cytosol)
   Genes: 622312.4.peg.3674 and 622312.4.peg.3675

4. O-succinylhomoserine lyase (elimination), reversible, EC 4.2.99.9
   H2O + O-Succinyl-L-homoserine <-> 2-Oxobutanoate + H+ + Ammonium + Succinate  (cytosol)
   Genes: 0000000.0.peg.3674 and 0000000.0.peg.3675

5. methionine adenosyltransferase, EC 1.1.1.40
   ATP + H2O + L-methionine -> S-Adenosyl-L-methionine + phosphate + Diphosphate  (cytosol)
   Genes: 0000000.0.peg.1283 or 0000000.0.peg.1327

6. O-Acetyl-L-homoserine succinate-lyase (adding cysteine), EC 2.5.1.48
   O-Acetyl-L-homoserine + L-cysteine -> acetate + L-cystathionine + H+  (cytosol)
   Genes: 622312.4.peg.3674 and 622312.4.peg.3675

7. S-ribosylhomocysteine cleavage enzyme, EC 4.4.1.21
   S-Ribosyl-L-homocysteine -> 4,5-dihydroxy-2,3-pentanedione + L-homocysteine  (cytosol)
   Genes: 0000000.0.peg.1036

Genes: 622312.4.peg.296, 622312.4.peg.3046, 0000000.0.peg.2495, 0000000.0.peg.1283, 0000000.0.peg.1327, 622312.4.peg.3674, 622312.4.peg.3675, 0000000.0.peg.1036, 0000000.0.peg.3674, 0000000.0.peg.3675

Subsystem: Methionine Metabolism